AGORA2 Escherichia coli DEC15D: Aminosugar metabolism
Organism: Escherichia coli DEC15D
17 reactions and 29 genes.

- N-acetylneuraminate → N-acetyl-D-mannosamine + Pyruvate in the cytosol. N-Acetylneuraminate lyase (EC 4.1.3.3), encoded by (BE35_RS07370 or WP_000224714.1) or (BE35_RS07370 or WP_000224714.1). Rhea 23299; KEGG R01811; MetaNetX MNXR95296.
- N-acetyl-D-mannosamine + ATP → N-acetyl-D-mannosamine 6-phosphate(2-) + ADP + H+ in the cytosol. N-Acetyl-D-Mannosamine Kinase (EC 2.7.1.60), encoded by WP_000209021.1 or BE35_RS07385. Rhea 25256; KEGG R02705; MetaNetX MNXR95805.
- N-acetyl-D-mannosamine 6-phosphate(2-) ⇌ N-acetyl-D-glucosamine 6-phosphate(2-) in the cytosol. N-acetylmannosamine 6-phosphate epimerase (EC 5.1.3.9), encoded by BE35_RS07380. MetaNetX MNXR81674.
- N-acetyl-D-glucosamine 6-phosphate(2-) ⇌ N-Acetyl-D-glucosamine 1-phosphate in the cytosol. Phosphoacetylglucosamine Mutase (EC 5.4.2.3), encoded by WP_000816471.1 or BE35_RS01080 or WP_000090600.1. MetaNetX MNXR95250.
- N-Acetyl-D-glucosamine 1-phosphate + H+ + UTP → Diphosphate + UDP-N-acetyl-alpha-D-glucosamine(2-) in the cytosol. UDP-N-Acetylglucosamine Diphosphorylase (EC 2.7.7.23), encoded by 868209.3.4181_5_4.peg. MetaNetX MNXR105033.
- UDP-N-acetyl-alpha-D-glucosamine(2-) ⇌ UDP-N-acetyl-D-mannosamine in the cytosol. UDP-N-acetylglucosamine 2-epimerase (EC 5.1.3.14), encoded by WP_000866673.1 or BE35_RS04365. MetaNetX MNXR55976.
- H2O + 2 NAD+ + UDP-N-acetyl-D-mannosamine → 3 H+ + 2 NADH + UDP-N-acetyl-D-mannosaminouronate in the cytosol. UDP-N-acetyl-D-mannosamine oxidoreductase (EC 1.1.1.336), encoded by WP_000006625.1 or BE35_RS04360. MetaNetX MNXR55975.
- H2O + UDP-N-acetyl-alpha-D-glucosamine(2-) ⇌ N-acetyl-D-mannosamine + H+ + UDP in the cytosol. UDP-N-acetyl-D-glucosamine 2-epimerase (Hydrolysis) (EC 3.2.1.183, 5.1.3.14, 5.1.3.7), encoded by BE35_RS04365 or WP_000866673.1. KEGG R00414; MetaNetX MNXR105025.
- UDP-N-acetyl-alpha-D-glucosamine(2-) ⇌ UDP-N-acetyl-D-galactosamine(2-) in the cytosol. UDP-N-Acetylglucosamine 4-Epimerase (EC 5.1.3.7), encoded by BE35_RS21115 or (BE35_RS21115 or WP_001265438.1). MetaNetX MNXR55978.
- (R)-3-Hydroxytetradecanoyl-[acyl-carrier protein] + UDP-N-acetyl-alpha-D-glucosamine(2-) ⇌ acyl carrier protein + UDP-3-O-(3-hydroxytetradecanoyl)-N-acetylglucosamine in the cytosol. UDP-N-acetylglucosamine acyltransferase (EC 2.3.1.129), encoded by BE35_RS00130 or WP_000565966.1. MetaNetX MNXR38095.
- Phosphoenolpyruvate + UDP-N-acetyl-alpha-D-glucosamine(2-) ⇌ phosphate + UDP-N-acetyl-3-O-(1-carboxyvinyl)-D-glucosamine in the cytosol. UDP-N-acetylglucosamine 1-carboxyvinyltransferase (EC 2.5.1.7), encoded by WP_000357259.1 or BE35_RS07520. MetaNetX MNXR55980.
- N-acetyl-D-glucosamine 6-phosphate(2-) + H2O → Acetate + D-Glucosamine 6-phosphate in the cytosol. N-Acetylglucosamine-6-Phosphate Deacetylase (EC 3.5.1.25), encoded by WP_001326138.1 or WP_000271156.1 or BE35_RS21495. Rhea 22939; KEGG R02059; MetaNetX MNXR95528.
- D-Glucosamine 6-phosphate + H2O → D-Fructose 6-phosphate + Ammonium in the cytosol. Glucosamine-6-Phosphate Deaminase (EC 3.5.99.6), encoded by BE35_RS21490 or WP_000766900.1 or WP_001237072.1. Rhea 12175; KEGG R00765; MetaNetX MNXR99905.
- D-Fructose 6-phosphate + L-glutamine → D-Glucosamine 6-phosphate + L-glutamate in the cytosol. Glutamine-Fructose-6-Phosphate Transaminase (EC 2.6.1.16), encoded by 868209.3.4180.peg. MetaNetX MNXR100107.
- N,N-diacetylchitobiose + H2O ⇌ 2 N-acetyl-D-glucosamine in the cytosol. Hexosaminidase (EC 3.2.1.52), encoded by WP_000529331.1. MetaNetX MNXR5635.
- UDP-glucosamine ⇌ UDP-galactosamine in the cytosol. UDPglucosamine 4-epimerase, encoded by BE35_RS21115 or WP_001265438.1.
- ATP + D-Glucosamine → ADP + D-Glucosamine 6-phosphate + H+ in the cytosol. Hexokinase (D-Glucosamine:ATP) (EC 2.7.1.1, 2.7.1.8), encoded by BE35_RS12655 or WP_001208138.1. Rhea 10951; KEGG R01961; MetaNetX MNXR100613.

Genes: WP_000816471.1, BE35_RS01080, WP_000090600.1, BE35_RS07370, WP_000224714.1, WP_001326138.1, WP_000271156.1, BE35_RS21495, WP_000529331.1, BE35_RS07380, WP_000209021.1, BE35_RS07385, BE35_RS21115, WP_001265438.1, BE35_RS21490, WP_000766900.1, WP_001237072.1, 868209.3.4180.peg, BE35_RS12655, WP_001208138.1, WP_000006625.1, BE35_RS04360, WP_000866673.1, BE35_RS04365, BE35_RS00130, WP_000565966.1, WP_000357259.1, BE35_RS07520, 868209.3.4181_5_4.peg